SRR9274983.asm1 (Gibbons-Lab/2021_microbiome_course_data), a genome-scale metabolic model of an organism or community that the file does not name: subsystems with one or two reactions
The model file names no subsystems; reactions are grouped by the subsystem or pathway that their identifiers have in BiGG, VMH, KEGG or MetaCyc, so a group may be only a fragment of its pathway.

1 2 Propanediol Catabolism
1. R Propane 1 2 diol dehydratase (12PPDRDH)
   (R)-Propane-1,2-diol → H2O + Propanal  (cytosol)

Ubiquinone and other terpenoid-quinone biosynthesis
1. 2 succinyl 6 hydroxy 2 4 cyclohexadiene 1 carboxylate synthase (2S6HCCi), EC 2.2.1.9, 2.5.1.64, 4.1.1.71, 4.1.3.-, 4.2.99.20
   2-Oxoglutarate + H+ + Isochorismate ⇌ 2-Succinyl-6-hydroxy-2,4-cyclohexadiene-1-carboxylate + CO2 + Pyruvate  (cytosol)
2. R05611 (OPP)
   All-trans-Heptaprenyl diphosphate + Isopentenyl diphosphate → All-trans-Octaprenyl diphosphate + Diphosphate  (cytosol)

Aromatic Compounds Degradation, B Ketoadipate pathway
1. 3-oxoadipate CoA-transferase (3OADPCOAT), EC 2.8.3.6
   3-Oxoadipate + Succinyl-CoA → 3-Oxoadipyl-CoA + Succinate  (cytosol)

Benzoate degradation
1. 3-oxoadipyl-CoA thiolase (3OXCOAT), EC 2.3.1.16, 2.3.1.174
   CoA + 3-Oxoadipyl-CoA → Acetyl-CoA + Succinyl-CoA  (cytosol)

Urea cycle and metabolism of amino groups
1. 4-Aminobutyraldehyde:NAD+ oxidoreductase (4ABUTD), EC 1.2.1.3
   4-Aminobutanal + H2O + NADP+ ⇌ 4-Aminobutanoate + 2 H+ + NADPH  (cytosol)
   Genes: k141_81_26

Aromatic Acid Breakdown
1. Aldehyde dehydrogenase  4 hydroxyphenylacetaldehyde  NAD (4HALDD), EC 1.2.1.53
   4-Hydroxyphenylacetaldehyde + H2O + NAD+ ⇌ 4-Hydroxyphenylacetate + 2 H+ + NADH  (cytosol)
   Genes: k141_81_26

Aminosugars metabolism
1. Phosphoacetylglucosamine mutase (ACGAMPM), EC 5.4.2.3
   N-Acetyl-D-glucosamine 6-phosphate ⇌ N-Acetyl-D-glucosamine 1-phosphate  (cytosol)
   Genes: k141_120_47

Riboflavin metabolism
1. Acid phosphatase (FMN) (ACP1_FMN), EC 3.1.3.102, 3.1.3.2
   FMN C17H19N4O9P + H2O → Phosphate + Riboflavin C17H20N4O6  (cytosol)
   Genes: k141_173_19
2. Diaminohydroxyphosphoribosylaminopyrimidine deaminase (DHPPDA)
   2 5 Diamino 6 hydroxy 4 5 phosphoribosylamino pyrimidine + H2O + H+ → 5-Amino-6-(5'-phosphoribosylamino)uracil + Ammonium  (cytosol)
   Genes: k141_101_6

Selenoamino acid metabolism
1. O3-Acetyl-L-serine acetate-lyase (adding hydrogen sulfide), cytosol (ACSERL), EC 2.5.1.47
   O-Acetyl-L-serine + Selenide → Acetate + Selenocysteine  (cytosol)
   Genes: k141_46_2
2. Selenocysteine lyase (nadph) (SELCYSLY3)
   NADPH + Selenocysteine → L-Alanine + NADP+ + Selenide  (cytosol)
   Genes: k141_132_50

Alternate Carbon, Butanediol Metabolism
1. Acetoin dehydrogenase (ACTD2)
   R Acetoin + CoA + NAD+ → Acetaldehyde + Acetyl-CoA + H+ + NADH  (cytosol)
   Genes: k141_55_6

Pyruvate Met
1. Acylphosphatase (2) (ACYP_2), EC 3.6.1.7
   Acetyl phosphate + H2O → Acetate + H+ + Phosphate  (cytosol)
   Genes: k141_4_38

aminophosphonate metabolism
1. 2 aminoethylphosphonate pyruvate transaminase (AEPPYRTA), EC 2.6.1.37
   2-Aminoethylphosphonate + Pyruvate → Phosphonoacetaldehyde + L-Alanine + H+  (cytosol)

Coenzymes and prosthetic groups
1. 4 amino 5 hydroxymethyl 2 methylpyrimidine synthetase (AHMMPS_1)
   5-amino-1-(5-phospho-D-ribosyl)imidazole + H2O → 4-Amino-5-hydroxymethyl-2-methylpyrimidine + Glycolaldehyde + 0.5 O2 + Phosphate  (cytosol)
   Genes: k141_53_72

Amino acid metabolism: Cysteine and Methionine metabolism
1. O-aceytlhomoserine thiol lyase (AHSERL2_1)
   O Acetyl L homoserine + Hydrogen sulfide → Acetate + L-Homocysteine + H+  (cytosol)
   Genes: k141_172_116

IMP Biosynthesis
1. Phosphoribosylaminoimidazole carboxylase (AIRCr), EC 4.1.1.21
   5-amino-1-(5-phospho-D-ribosyl)imidazole + CO2 ⇌ 5-amino-1-(5-phospho-D-ribosyl)imidazole-4-carboxylate + H+  (cytosol)
   Genes: k141_81_31 or k141_81_32 or (k141_81_31 and k141_81_32)

Stickland Reaction
1. Branched-chain-amino-acid transaminase (ILETA2)
   (S)-3-Methyl-2-oxopentanoate + L-Glutamate ⇌ 2-Oxoglutarate + L-Isoleucine  (cytosol)
   Genes: k141_132_67
2. D-alanine transaminase (ALATA_D), EC 2.6.1.21
   2-Oxoglutarate + D-Alanine ⇌ D-Glutamate + Pyruvate  (cytosol)
   Genes: k141_171_7

Glycerolipid metabolism
1. Alcohol dehydrogenase  glycerol  NADP (ALCD19y), EC 1.1.1.2, 1.1.1.21, 1.1.1.372, 1.1.1.72
   D-Glyceraldehyde + H+ + NADPH ⇌ Glycerol + NADP+  (cytosol)
   Genes: k141_149_24 or k141_156_34 or k141_173_25 or k141_4_40 or k141_81_14
2. D-Glyceraldehyde dehydrogenase (GLYALDDr), EC 1.2.1.3
   D-Glyceraldehyde + H2O + NAD+ → (R)-Glycerate + 2 H+ + NADH  (cytosol)
   Genes: k141_81_26

Lysine degradation
1. ALDH_1
   H2O + (S)-Methylmalonate semialdehyde + NAD+ ⇌ 2 H+ + Methylmalonate + NADH  (cytosol)
2. GCDH
   Glutaryl-CoA mitochondria ⇌ Crotonoyl-CoA + CO2 + H+  (cytosol)

Other Amino Acid Metabolism
1. Amidase (AMID4), EC 3.5.1.4
   Acetamide + H2O → Acetate + Ammonium  (cytosol)
   Genes: k141_117_10 or k141_158_6
2. Choline dehydrogenase (CHOLD), EC 1.1.1.1
   Choline + NAD+ → Betaine aldehyde + H+ + NADH  (cytosol)
   Genes: k141_149_24 or k141_173_25

Phenylalanine, tyrosine and tryptophan biosynthesis
1. Anthranilate synthase 2 (ANS2), EC 4.1.3.27
   Chorismate + Ammonium → Anthranilate + H2O + H+ + Pyruvate  (cytosol)
   Genes: k141_64_35 or k141_70_9 or (k141_64_35 and k141_70_9)

beta-Alanine metabolism
1. B alanine pyruvate aminotransferase (APATr), EC 2.6.1.18
   Beta-Alanine + Pyruvate ⇌ L-Alanine + Malonate semialdehyde  (cytosol)
   Genes: k141_64_4

Cofactor and Prosthetic Group Biosynthesis, Pantothenate and CoA Biosynthesis
1. ATP:pantetheine-4'-phosphate adenylyltransferase (APPAT), EC 2.7.7.3
   ATP + H+ + Pantetheine 4'-phosphate → Dephospho-CoA + Diphosphate  (cytosol)
   Genes: k141_158_9

Alternate Carbon and Nitrogen source, Dipeptide Metabolism
1. Beta Alaninamide amidohydrolase (BALAMDAH)
   Beta Alaninamide + H2O → Beta-Alanine + Ammonium  (cytosol)
   Genes: k141_158_6

Cell Envelope Biosynthesis, Cellulose Metabolism
1. Beta glucosidase  periplasmic (BGLApp)
   Cellobiose + H2O → 2 D-Glucose  (periplasm)
   Genes: k141_108_31

Other function
1. Choline dehydrogenase  FAD dependent (CHOLD2), EC 1.1.99.1
   Choline + FAD → Betaine aldehyde + FADH2  (cytosol)
   Genes: k141_108_15

Carbon metabolism
1. MNXR26399 (COCO2)
   Carbon monoxide + 2 Oxidized ferredoxin + H2O ⇌ CO2 + 2 Reduced ferredoxin + 2 H+  (cytosol)

Membrane bioenergetics
1. Menaquinol oxidase  71 protons (CYTB_B2)
   2 H+ [cytosol] + Menaquinol 7 [cytosol] + 0.5 O2 [cytosol] → H2O [cytosol] + 2 H+ [extracellular space] + Menaquinone 7 [cytosol]
   Genes: k141_125_1
2. FMN reductase  NADPH dependent (FMNRy)
   FMN C17H19N4O9P + H+ + NADPH → Flavin mononucleotide reduced C17H21N4O9P + NADP+  (cytosol)

Alternate Carbon and Nitrogen source, Ectoine Metabolism
1. DABA aminotransferase (DABAAT2)
   L-2,4-Diaminobutanoate + 2-Oxoglutarate + H+ ⇌ L-Aspartate 4-semialdehyde + L-Glutamate  (cytosol)
   Genes: k141_64_4

One carbon pool by folate
1. Dihydrofolate reductase (NAD+) (DHFR2i), EC 1.5.1.3
   7,8-Dihydrofolate + H+ + NADH → NAD+ + 5,6,7,8-Tetrahydrofolate  (cytosol)
   Genes: k141_173_17
2. Glycine cleavage complex (GCCb), EC 2.1.2.10
   S Aminomethyldihydrolipoylprotein CH6NS2X + 5,6,7,8-Tetrahydrofolate → Dihydrolipolprotein H2S2X + 5,10-Methylenetetrahydrofolate + Ammonium  (cytosol)

Alternate Carbon, Ascorbate and Aldarate Metabolism
1. 2 5 diketo D gluconate reductase (DKGLCNR3)
   2,5-diketo-D-gluconate + H+ + NADPH → 2-Dehydro-D-gluconate + NADP+  (cytosol)
   Genes: k141_4_40
2. Glucoronate dehydrogenase (GLCURDH)
   D-Glucuronate + H2O + NAD+ ⇌ D-Glucarate + 2 H+ + NADH  (cytosol)

Methionine Salvage
1. Enolase-phosphatase E1 (ENOPH), EC 3.1.3.77
   2,3-diketo-5-methylthio-1-phosphopentane + H2O → 1,2-Dihydroxy-5-(methylthio)pent-1-en-3-one + Phosphate  (cytosol)

Cholesterol metabolism
1. Farnesyltranstransferase (FRTT), EC 2.5.1.29
   Farnesyl diphosphate + Isopentenyl diphosphate → Geranylgeranyl diphosphate + Diphosphate  (cytosol)
   Genes: k141_171_2 or k141_53_58
2. Hydroxymethylglutaryl CoA synthase (HMGCOAS), EC 2.3.3.10
   Acetoacetyl-CoA + Acetyl-CoA + H2O → CoA + H+ + Hydroxymethylglutaryl CoA  (cytosol)

Glucan Metabolism
1. Glucan hydrolysis by beta-1,4- and beta-1,3 glucosidase (GLS)
   Beta-1,3/1,4-glucan (Barley, n=4, Glc beta1->3,4 Glc) + 3 H2O → 4 D-Glucose  (cytosol)
   Genes: k141_108_31
2. Glucan hydrolysis by beta-1,4- and beta-1,3 glucosidase (GLS2)
   Beta-1,3/1,4-glucan (Barley, n=6, Glc beta1->3,4 Glc) + 5 H2O → 6 D-Glucose  (cytosol)
   Genes: k141_108_31

Calvin cycle/Pentose phosphate pathway
1. Glyoxalase I; Ni-dependent (GLYOX_1), EC 4.4.1.5
   (R)-S-Lactoylglutathione ⇌ Reduced glutathione + Methylglyoxal  (cytosol)
2. Phosphoketolase (fructose-6-phosphate utilizing) (PKETF)
   D-Fructose 6-phosphate + Phosphate → Acetyl phosphate + D-Erythrose 4-phosphate + H2O  (cytosol)
   Genes: k141_172_88

Glutathione metabolism
1. Glutathione peridoxase (GTHPi), EC 1.11.1.9
   2 Reduced glutathione + Hydrogen peroxide → Oxidized glutathione + 2 H2O  (cytosol)
   Genes: k141_64_12

Phenylacetyl-CoA pathway
1. 3-hydroxyadipyl-CoA dehydrogenase (HADPCOADH)
   (3S)-3-Hydroxyadipyl-CoA → Hydrogen + 3-Oxoadipyl-CoA  (cytosol)
   Genes: k141_53_15

Sulfite metabolism
1. 3-Mercaptopyruvate:Cyanide Sulfurtransferase (HMR_6515)
   Mercaptopyruvate + Sulfite → Pyruvate + Thiosulfate  (cytosol)

Aromatic Compounds Degradation, Toluene Pathway
1. 4-hydroxy-2-oxopentanoate aldolase(p-xylene) (HOPNTAL2), EC 4.1.2.n4, 4.1.3.39, 4.1.3.43
   4-Hydroxy-2-oxohexanoic acid → Propanal + Pyruvate  (cytosol)

Citrate cycle (TCA cycle)
1. Isocitrate dehydrogenase (NAD) (ICDHx), EC 1.1.1.286, 1.1.1.41
   Isocitrate + NAD+ ⇌ 2-Oxoglutarate + CO2 + NADH  (cytosol)
   Genes: k141_120_13

Fatty acid elongation
1. B-ketoacyl synthetase (palmitate, n-C16:0) (KAS8), EC 2.3.1.41, 2.3.1.85
   Acetyl-CoA + 20 H+ + 7 Malonyl CoA + 14 NADPH → 7 CO2 + 8 CoA + 6 H2O + Hexadecanoate (n-C16:0) + 14 NADP+  (cytosol)
   Genes: k141_52_39

L-alpha-aminoadipic acid (L-AAA) biosynthesis
1. R00457 (LAT)
   2-Oxoglutarate + L-Lysine ⇌ L 2 Aminoadipate 6 semialdehyde + L-Glutamate  (cytosol)

Laminarine Metabolism
1. Laminaribiase (LMN2)
   H2O + Laminaribiose → 2 D-Glucose  (cytosol)
   Genes: k141_108_31

Alternate Carbon
1. Manose epimerase (MANE)
   D-Mannose ⇌ D-Glucose  (cytosol)
   Genes: k141_76_11

Terpenoid backbone biosynthesis
1. MECDPDH4E
   2-C-methyl-D-erythritol 2,4-cyclodiphosphate + Reduced ferredoxin + H+ ⇌ Oxidized ferredoxin + 1-hydroxy-2-methyl-2-(E)-butenyl 4-diphosphate + H2O  (cytosol)
   Genes: k141_53_55
2. 2C-methyl-D-erythritol 2,4 cyclodiphosphate dehydratase (MECDPDH_syn)
   2-C-methyl-D-erythritol 2,4-cyclodiphosphate + NADPH → 1-hydroxy-2-methyl-2-(E)-butenyl 4-diphosphate + H2O + NADP+  (cytosol)
   Genes: k141_53_55

Cysteine and methionine metabolism
1. METRR
   L-Methionine ⇌ D-Methionine  (cytosol)

Inositol phosphate metabolism
1. 1D-myo-inositol-3-phosphate lyase (isomerizing) (MI3PS), EC 5.5.1.4
   D-Glucose 6-phosphate ⇌ 1D-myo-Inositol 3-phosphate  (cytosol)
2. 1D-myo-Inositol 3-phosphate phosphohydrolase (MI3PP), EC 3.1.3.25
   H2O + 1D-myo-Inositol 3-phosphate → Myo-Inositol + Phosphate  (cytosol)
   Genes: k141_134_37

Propanoate metabolism
1. (S)-Methylmalonate semialdehyde:NAD+ oxidoreductase (CoA-propanoylating) (MMTSAO), EC 1.2.1.27
   CoA + (S)-Methylmalonate semialdehyde + NAD+ → CO2 + NADH + Propanoyl-CoA  (cytosol)
2. Propionyl-CoA carboxylase (PPCOAC), EC 6.4.1.3
   ATP + Bicarbonate + Propanoyl-CoA → ADP + H+ + (S)-Methylmalonyl-CoA + Phosphate  (cytosol)
   Genes: k141_151_8 or (k141_151_7 and k141_151_8)

Mannitol Metabolism
1. Mannitol dehydrogenase (fructose) (MNLDH2), EC 1.1.1.11, 1.1.1.67
   D-Mannitol + NAD+ → D-Fructose + H+ + NADH  (cytosol)
   Genes: k141_149_32
2. Mannitol dehydrogenase (MNLDHr), EC 1.1.1.255
   D-Mannitol + NAD+ ⇌ H+ + D-Mannose + NADH  (cytosol)
   Genes: k141_149_32

Sulfur metabolism
1. Metanesulfonate reductase  NADPH2 (MSULR), EC 1.8.2.2
   Methanethiol + 3 H2O + 3 NADP+ ⇌ 4 H+ + Methanesulfonate + 3 NADPH  (cytosol)
2. PAPSSH, EC 3.6.2.2
   2 H+ + Adenosine 3',5'-bisphosphate + Sulfate ⇌ H2O + 3'-Phosphoadenylyl sulfate  (cytosol)

Channel-type facilitator
1. Nitrite transport, extracellular (NARK)
   Nitrite [cytosol] ⇌ Nitrite [extracellular space]
2. Cation Diffusion Facilitator (Cdf) Tcdb:2.A.4.2.3 (r2465_1)
   Zinc [extracellular space] → Zinc [cytosol]
   Genes: k141_171_24

Other
1. Ammomnium proton dissociation (NH3c)
   H+ + Ammonia ⇌ Ammonium  (cytosol)
   Genes: none (spontaneous)

Biomass and maintenance functions
1. Nucleoside-triphosphatase (ATP) (NTP1), EC 3.6.1.15, 3.6.1.3, 3.6.1.5, 3.6.1.8, 3.6.3.1, 3.6.3.10, 3.6.3.11, 3.6.3.12, 3.6.3.14, 3.6.3.15, 3.6.3.16, 3.6.3.17, 3.6.3.18, 3.6.3.19, 3.6.3.2, 3.6.3.20, 3.6.3.21, 3.6.3.22, 3.6.3.23, 3.6.3.24, 3.6.3.25, 3.6.3.26, 3.6.3.27, 3.6.3.28, 3.6.3.29, 3.6.3.3, 3.6.3.30, 3.6.3.31, 3.6.3.32, 3.6.3.33, 3.6.3.34, 3.6.3.35, 3.6.3.36, 3.6.3.37, 3.6.3.38, 3.6.3.39, 3.6.3.4, 3.6.3.40, 3.6.3.41, 3.6.3.42, 3.6.3.43, 3.6.3.44, 3.6.3.46, 3.6.3.47, 3.6.3.48, 3.6.3.49, 3.6.3.5, 3.6.3.50, 3.6.3.51, 3.6.3.52, 3.6.3.53, 3.6.3.54, 3.6.3.6, 3.6.3.7, 3.6.3.8, 3.6.3.9, 3.6.4.1, 3.6.4.10, 3.6.4.11, 3.6.4.12, 3.6.4.13, 3.6.4.2, 3.6.4.3, 3.6.4.4, 3.6.4.5, 3.6.4.6, 3.6.4.7, 3.6.4.8, 3.6.4.9
   ATP + H2O → ADP + H+ + Phosphate  (cytosol)
   Genes: k141_52_32
2. ATP maintenance requirement (ATPM), EC 3.6.1.15, 3.6.1.3, 3.6.1.5
   ATP + H2O → ADP + H+ + Phosphate  (cytosol)

Nitrite metabolism
1. NTRARz
   Nitrate + Reduced thioredoxin → H2O + Nitrite + Oxidized thioredoxin  (cytosol)
   Genes: k141_64_12

ORN transport
1. Ornithine transport via ABC system (ORNabc), EC 3.6.3.21
   ATP [cytosol] + H2O [cytosol] + Ornithine [extracellular space] → ADP [cytosol] + H+ [cytosol] + Ornithine [cytosol] + Phosphate [cytosol]
   Genes: k141_53_36

TCA cycle
1. Pyruvate carboxylase (PC), EC 6.4.1.1
   ATP + Bicarbonate + Pyruvate → ADP + H+ + Oxaloacetate + Phosphate  (cytosol)
   Genes: k141_151_7
2. Pyruvate dehydrogenase (dihydrolipoamide dehydrogenase) reversible (PDHcr), EC 1.8.1.4
   Dihydrolipoamide + NAD+ → H+ + Lipoamide + NADH  (cytosol)
   Genes: k141_162_10 or k141_54_13

Gluconeogenesis
1. Pyruvate dehydrogenase (lipoamide) (PDHa), EC 1.2.4.1
   H+ + Lipoamide + Pyruvate → S-Acetyldihydrolipoamide + CO2  (cytosol)
   Genes: k141_162_10
2. Pyruvate dehydrogenase (dihydrolipoamide) reversible (PDHbr), EC 2.3.1.12, 2.3.1.168
   S-Acetyldihydrolipoamide + CoA ⇌ Acetyl-CoA + Dihydrolipoamide  (cytosol)

Phenylalanine metabolism
1. Phenethylamine oxidase (PEAMNO), EC 1.4.3.21, 1.4.3.22, 1.4.3.4, 1.4.3.6
   H2O + O2 + Phenethylamine → Hydrogen peroxide + Ammonium + Phenylacetaldehyde  (cytosol)

Pyruvate metabolism/TCA Reactions
1. Phosphoenolpyruvate carboxylase (PEPC)
   Bicarbonate + Phosphoenolpyruvate → Oxaloacetate + Phosphate  (cytosol)
   Genes: k141_64_21

Phosphonate and phosphate metabolism
1. PHHL2
   Phosphonoacetaldehyde + H2O + H+ + NAD+ → NADH + Phosphonoacetate  (cytosol)
   Genes: k141_81_26
2. PHHL
   H2O + Phosphonoacetate ⇌ Acetate + 3 H+ + Phosphate  (cytosol)

Inorganic polyphosphates metabolism
1. Polyphosphate utilization  GDP dependent (PPK50_B)
   47 GDP + Polyphosphate 50 → 47 GTP + Inorganic triphosphate  (cytosol)
   Genes: k141_116_33
2. Polyphosphate kinase  PolyP synthesis (PPK50r)
   47 ATP + Inorganic triphosphate ⇌ 47 ADP + Polyphosphate 50  (cytosol)
   Genes: k141_116_33

Translation
1. Pseudouridylate synthase (PSUDS)
   Alpha-D-Ribose 5-phosphate + Uracil → H2O + Pseudouridine 5 phosphate  (cytosol)
   Genes: k141_120_60 or k141_53_81

Vitamin B6 metabolism
1. PYOA
   Oxaloacetate + Pyridoxamine → L-Aspartate + Pyridoxal  (cytosol)
2. Pyridoxine:NADP+ 4-oxidoreductase (PYDXOR), EC 1.1.1.65
   H+ + NADPH + Pyridoxal → NADP+ + Pyridoxine  (cytosol)
   Genes: k141_156_1

Raffinose Metabolism
1. Raffinose hydrolyzing enzyme (RAFH), EC 3.2.1.26
   H2O + Raffinose → D-Fructose + Melibiose  (cytosol)
   Genes: k141_53_62

Alternate Carbon source
1. Raffinose hydrolase (RAFHpp), EC 3.2.1.26
   H2O + Raffinose → D-Fructose + Melibiose  (periplasm)
   Genes: k141_53_62

Oxidoreduction of electron transfer metabolites
1. Succinyl-coA reductase (NADPH) (SSCOARy), EC 1.2.1.76
   H+ + NADPH + Succinyl-CoA ⇌ CoA + NADP+ + Succinic semialdehyde  (cytosol)
   Genes: k141_149_24

Thiamin Biosynthesis
1. THZSN
   L-Cysteine + 1-deoxy-D-xylulose + L-Tyrosine → 4-Hydroxy-benzyl alcohol + 4-Methyl-5-(2-hydroxyethyl)-thiazole + CO2 + H2O + 2 H+ + Ammonium + Pyruvate  (cytosol)
   Genes: k141_54_33

Aminosugar metabolism
1. UDP-N-acetyl-D-glucosamine 2-epimerase (Hydrolysis) (UAG2EMA), EC 3.2.1.183, 5.1.3.14, 5.1.3.7
   H2O + UDP-N-acetyl-D-glucosamine ⇌ N-Acetyl-D-mannosamine + H+ + UDP  (cytosol)
   Genes: k141_0_10
2. UDP-N-acetylglucosamine 4-epimerase (UAG4Ei), EC 5.1.3.2, 5.1.3.7
   UDP-N-acetyl-D-glucosamine ⇌ UDP-N-acetyl-D-galactosamine  (cytosol)
   Genes: k141_124_8

Peptidoglycan Metabolism
1. UDP-N-acetylglucosamine-N-acetylmuramyl-(pentapeptide)pyrophosphoryl-undecaprenol N-acetylglucosamine transferase (UAGPT2), EC 2.4.1.227
   Undecaprenyl-diphospho-N-acetylmuramoyl-L-alanyl-gamma-D-glutamyl-L-lysyl-D-alanyl-D-alanine + UDP-N-acetyl-D-glucosamine → H+ + Undecaprenyl-diphospho-N-acetylmuramoyl-(N-acetylglucosamine)-L-alanyl-gamma-D-glutamyl-L-lysyl-D-alanyl-D-alanine + UDP  (cytosol)
   Genes: k141_4_8